A KEGG organism pathway
Organism: Buchnera aphidicola Bp (Baizongia pistaciae) (Prokaryotes > Bacteria > Enterobacteria > Buchnera)
Projected from a reference pathway through KEGG orthologs, so not all of it need apply to this organism.

Reaction sequence 1 (genes listed for only part of it):
Step 1: Pyruvate => (R)-2-Methylmalate. Reaction R07399. No gene is listed for this step.
Step 2: (R)-2-Methylmalate <=> 2-Methylmaleate. (R)-2-Methylmalate <=> 2-Methylmaleate + H2O (R03896, EC 4.2.1.35). Catalysed by 3-isopropylmalate/(R)-2-methylmalate dehydratase large subunit: leuC (bbp_495); 3-isopropylmalate/(R)-2-methylmalate dehydratase small subunit: leuD (bbp_494).
Step 3: 2-Methylmaleate <=> D-erythro-3-Methylmalate. 2-Methylmaleate + H2O <=> D-erythro-3-Methylmalate (R03898, EC 4.2.1.35). Catalysed by 3-isopropylmalate/(R)-2-methylmalate dehydratase large subunit: leuC; 3-isopropylmalate/(R)-2-methylmalate dehydratase small subunit: leuD.
Step 4: D-erythro-3-Methylmalate <=> 2-Oxobutanoate. 2-Oxobutanoate + CO2 + NADH + H+ <=> D-erythro-3-Methylmalate + NAD+ (R00994, EC 1.1.1.85). Catalysed by 3-isopropylmalate dehydrogenase: leuB (bbp_496).

Further reactions:
* Pyruvate => (S)-2-Acetolactate. (S)-2-Acetolactate + CO2 <=> 2 Pyruvate (R00226, EC 2.2.1.6). Catalysed by acetolactate synthase I/II/III large subunit: ilvI (bbp_208); acetolactate synthase I/III small subunit: ilvH (bbp_207).

Name of this pathway: C5-Branched dibasic acid metabolism - Buchnera aphidicola Bp (Baizongia pistaciae)
KEGG pathway bab00660
Class: Metabolism > Carbohydrate metabolism
